Oxidative Phosphorylation in an organism or community that the file does not name
Subsystem of SRR9220717.asm1 (Gibbons-Lab/2021_microbiome_course_data), a genome-scale metabolic model of an organism or community that the file does not name. It holds 60 reactions and 118 genes.
The model file names no subsystems; reactions are grouped by the subsystem or pathway that their identifiers have in BiGG, VMH, KEGG or MetaCyc, so a group may be only a fragment of its pathway.

1. ATP synthase (four protons for one ATP) (periplasm) (ATPS4rpp), EC 3.6.3.14
   ADP [cytosol] + 4 H+ [periplasm] + Phosphate [cytosol] <-> ATP [cytosol] + H2O [cytosol] + 3 H+ [cytosol]
   Genes: (k141_112_66 and k141_112_67 and k141_112_68 and k141_112_69 and k141_112_70 and k141_112_71 and k141_112_72 and k141_112_73) or (k141_112_66 and k141_112_67 and k141_112_68 and k141_112_69 and k141_112_70 and k141_112_71 and k141_112_72 and k141_112_73 and k141_112_74)
   MetaNetX MNXR96136

2. Calcium transport via ABC system (CA2abc), EC 3.6.3.8
   ATP [cytosol] + Calcium [extracellular space] + H2O [cytosol] -> ADP [cytosol] + Calcium [cytosol] + H+ [cytosol] + Phosphate [cytosol]
   Genes: k141_36_31
   Rhea 18105, 18106; MetaNetX MNXR96434

3. CYO1b
   2 Ferrocytochrome c C42H53FeN8O6S2 + 0.5 O2 -> 2 Ferricytochrome c C42H52FeN8O6S2 + H2O  (cytosol)
   Genes: k141_190_62 and k141_190_63
   MetaNetX MNXR96966

4. Cytochrome oxidase bd (ubiquinol-8: 2 protons) (CYTBD)
   2 H+ [cytosol] + 0.5 O2 [cytosol] + Ubiquinol-8 [cytosol] -> H2O [cytosol] + 2 H+ [extracellular space] + Ubiquinone-8 [cytosol]
   Genes: k141_212_10 or (k141_212_10 and k141_217_91) or (k141_142_90 and k141_190_61 and k141_190_62 and k141_190_63 and k141_190_64 and k141_190_65 and k141_212_10) or (k141_190_61 and k141_190_62 and k141_190_63 and k141_190_64 and k141_190_65 and k141_212_10 and k141_212_11)
   MetaNetX MNXR97031

5. Cytochrome oxidase bd (ubiquinol-8: 2 protons) (periplasm) (CYTBDpp)
   2 H+ [cytosol] + 0.5 O2 [cytosol] + Ubiquinol-8 [cytosol] -> H2O [cytosol] + 2 H+ [periplasm] + Ubiquinone-8 [cytosol]
   Genes: (k141_142_89 and k141_142_90) or (k141_212_10 and k141_212_11) or (k141_212_10 and k141_212_11 and k141_212_9)
   MetaNetX MNXR97031

6. Cytochrome oxidase bo3 (ubiquinol-8: 4 protons) (periplasm) (CYTBO3_4pp)
   4 H+ [cytosol] + 0.5 O2 [cytosol] + Ubiquinol-8 [cytosol] -> H2O [cytosol] + 4 H+ [periplasm] + Ubiquinone-8 [cytosol]
   Genes: k141_190_61 and k141_190_62 and k141_190_63 and k141_190_64
   MetaNetX MNXR97036

7. Cytochrome c oxidase aa3  2 protons1 electron    periplasm (CYTCAA3pp)
   2 Ferrocytochrome c C42H53FeN8O6S2 [cytosol] + 2 H+ [cytosol] + 0.5 O2 [cytosol] -> 2 Ferricytochrome c C42H52FeN8O6S2 [cytosol] + H2O [cytosol] + 2 H+ [periplasm]
   Genes: k141_190_62 and k141_190_63

8. Formate dehydrogenase (quinone-8) (periplasm) (FDH4pp)
   Formate [periplasm] + 2 H+ [cytosol] + Ubiquinone-8 [cytosol] -> CO2 [periplasm] + H+ [periplasm] + Ubiquinol-8 [cytosol]
   Genes: (k141_172_23 and k141_172_24) or (k141_172_23 and k141_172_24 and k141_172_25) or (k141_172_23 and k141_172_24 and k141_25_22) or (k141_25_20 and k141_25_21 and k141_25_22)
   Rhea 29075, 29076; MetaNetX MNXR99478

9. Formate dehydrogenase (quinone-8) (periplasm) (FDH4pp_1), EC 1.2.2.1
   Formate [periplasm] + 2 H+ [cytosol] + Ubiquinone-8 [cytosol] -> CO2 [cytosol] + H+ [periplasm] + Ubiquinol-8 [cytosol]
   Genes: (k141_172_23 and k141_172_24 and k141_172_25) or (k141_25_20 and k141_25_21 and k141_25_22)
   MetaNetX MNXR99479

10. Glycerol-3-phosphate dehydrogenase (ubiquinone-8) (G3PD5)
   Glycerol 3-phosphate + Ubiquinone-8 -> Dihydroxyacetone phosphate + Ubiquinol-8  (cytosol)
   Genes: k141_48_131 or (k141_138_177 and k141_138_178) or (k141_138_176 and k141_138_177 and k141_138_178)
   Rhea 28751, 28752; MetaNetX MNXR99880

11. Glucose dehydrogenase (ubiquinone-8 as acceptor) (periplasm) (GLCDpp)
   D-Glucose [periplasm] + H2O [periplasm] + Ubiquinone-8 [cytosol] -> D-Gluconate [periplasm] + H+ [periplasm] + Ubiquinol-8 [cytosol]
   Genes: k141_193_148 or k141_217_38
   MetaNetX MNXR100177

12. Hydrogenase (ubiquinone-8: 2 protons) (periplasm) (HYD1pp)
   Hydrogen [cytosol] + 2 H+ [cytosol] + Ubiquinone-8 [cytosol] -> 2 H+ [periplasm] + Ubiquinol-8 [cytosol]
   Genes: (k141_127_66 and k141_127_69) or (k141_142_95 and k141_142_96) or (k141_142_94 and k141_142_95 and k141_142_96) or (k141_127_66 and k141_127_67 and k141_127_68 and k141_127_69) or (k141_102_21 and k141_141_276 and k141_141_277 and k141_141_278 and k141_141_280 and k141_141_281) or (k141_141_276 and k141_141_277 and k141_141_278 and k141_141_279 and k141_141_280 and k141_141_281)
   Rhea 29059, 29060; MetaNetX MNXR100753

13. D-lactate dehydrogenase (LDH_D2)
   D-Lactate + Ubiquinone-8 -> Pyruvate + Ubiquinol-8  (cytosol)
   Genes: k141_138_67 or (k141_127_43 and k141_127_44 and k141_127_45)
   Rhea 29079, 29080; MetaNetX MNXR101039

14. Pyruvate oxidase (POX)
   H2O + Pyruvate + Ubiquinone-8 -> Acetate + CO2 + Ubiquinol-8  (cytosol)
   Genes: k141_217_76
   Rhea 29167, 29168; MetaNetX MNXR103067

15. L-Lactate dehydrogenase (ubiquinone) (L_LACD2), EC 1.1.2.3
   L-Lactate + Ubiquinone-8 -> Pyruvate + Ubiquinol-8  (cytosol)
   Genes: k141_41_60 or (k141_190_180 and k141_190_181 and k141_190_182)
   MetaNetX MNXR101273

16. NADH dehydrogenase (ubiquinone-8 & 3 protons) (periplasm) (NADH16pp), EC 1.6.5.3
   4 H+ [cytosol] + NADH [cytosol] + Ubiquinone-8 [cytosol] -> 3 H+ [periplasm] + NAD+ [cytosol] + Ubiquinol-8 [cytosol]
   Genes: (k141_136_100 and k141_136_102 and k141_136_103 and k141_136_104 and k141_136_105 and k141_136_106 and k141_136_107 and k141_136_96 and k141_136_97 and k141_136_98 and k141_136_99) or (k141_136_100 and k141_136_101 and k141_136_102 and k141_136_103 and k141_136_104 and k141_136_105 and k141_136_106 and k141_136_107 and k141_136_108 and k141_136_96 and k141_136_97 and k141_136_98 and k141_136_99)
   MetaNetX MNXR101864

17. NADH dehydrogenase (ubiquinone-8 ) (NADH5)
   H+ + NADH + Ubiquinone-8 -> NAD+ + Ubiquinol-8  (cytosol)
   Genes: k141_112_48 or k141_136_108 or k141_142_72 or k141_193_74 or k141_77_14 or (k141_136_100 and k141_136_101 and k141_136_102 and k141_136_103 and k141_136_104 and k141_136_105 and k141_136_106 and k141_136_107 and k141_136_108 and k141_136_96 and k141_136_97 and k141_136_98 and k141_136_99 and k141_172_132) or (k141_136_100 and k141_136_101 and k141_136_102 and k141_136_103 and k141_136_104 and k141_136_105 and k141_136_106 and k141_136_107 and k141_136_108 and k141_136_96 and k141_136_97 and k141_136_98 and k141_136_99 and k141_77_14)
   Rhea 29107, 29108; MetaNetX MNXR101872

18. NADPH Quinone Reductase (Ubiquinone-8) (NADPHQR2)
   H+ + NADPH + Ubiquinone-8 -> NADP+ + Ubiquinol-8  (cytosol)
   Genes: k141_118_45 or k141_195_21
   Rhea 29111, 29112; MetaNetX MNXR101891

19. NAD transhydrogenase (NADTRHD), EC 1.6.1.1, 1.6.1.2, 1.6.1.3
   NAD+ + NADPH -> NADH + NADP+  (cytosol)
   Genes: k141_16_9 or k141_172_132 or (k141_16_10 and k141_16_9)
   Rhea 11692, 11693; KEGG R00112; MetaNetX MNXR101898

20. Nitrate reductase (Ubiquinol-8) (NO3R1)
   2 H+ [cytosol] + Nitrate [cytosol] + Ubiquinol-8 [cytosol] -> H2O [cytosol] + 2 H+ [extracellular space] + Nitrite [cytosol] + Ubiquinone-8 [cytosol]
   Genes: k141_54_9 or (k141_25_29 and k141_25_30 and k141_25_32)
   Rhea 29147, 29148; MetaNetX MNXR101986

21. Nitrite Reductase (NADH) (NTRIR2x), EC 1.7.1.15, 1.7.1.4
   5 H+ + 3 NADH + Nitrite -> 2 H2O + 3 NAD+ + Ammonium  (cytosol)
   Genes: k141_48_186 or (k141_48_185 and k141_48_186)
   Rhea 24628, 24629; KEGG R00787; MetaNetX MNXR102062

22. Nitrate reductase (Ubiquinol-8) (periplasm) (NO3R1pp)
   2 H+ [cytosol] + Nitrate [cytosol] + Ubiquinol-8 [cytosol] -> H2O [cytosol] + 2 H+ [periplasm] + Nitrite [cytosol] + Ubiquinone-8 [cytosol]
   Genes: (k141_25_29 and k141_25_30 and k141_25_31 and k141_25_32) or (k141_54_6 and k141_54_7 and k141_54_8 and k141_54_9)
   Rhea 29147, 29148; MetaNetX MNXR101986

23. Polyphosphate kinase (PPK)
   ATP + Phosphate -> ADP + Diphosphate  (cytosol)
   Genes: k141_102_7

24. Polyphosphate kinase (PPK2)
   ATP + Diphosphate -> ADP + Inorganic triphosphate  (cytosol)
   Genes: k141_102_7

25. Quinol monooxygenase (Ubiquinol-8) (QMO2)
   2 O2 + Ubiquinol-8 -> 2 H+ + 2 Superoxide anion + Ubiquinone-8  (cytosol)
   Genes: k141_195_22
   Rhea 29175, 29176; MetaNetX MNXR103392

26. Succinate dehyrdogenase (SUCD4)
   FADH2 + Ubiquinone-8 -> FAD + Ubiquinol-8  (cytosol)
   Genes: k141_193_70 or (k141_212_28 and k141_212_29 and k141_212_30 and k141_212_31)
   MetaNetX MNXR104630

27. Succinate dehydrogenase (irreversible) (SUCDi)
   Ubiquinone-8 + Succinate -> Fumarate + Ubiquinol-8  (cytosol)
   Genes: (k141_212_28 and k141_212_29) or (k141_212_28 and k141_212_29 and k141_212_31) or (k141_212_28 and k141_212_29 and k141_212_30 and k141_212_31)
   Rhea 29187, 29188; MetaNetX MNXR99641

28. Tetrathionate Dehydrogenase ubiquinone 8  periplasm (TETDHpp3)
   Ubiquinol-8 [cytosol] + Tetrathionate [periplasm] -> 2 H+ [periplasm] + Ubiquinone-8 [cytosol] + 2 Thiosulfate [periplasm]
   Genes: k141_118_67
   MetaNetX MNXR104781

29. Thiosulfate Dehydrogenase menaquinone 8  periplasm (TSULDHpp1)
   2 H+ [periplasm] + Menaquinol 8 [cytosol] + Thiosulfate [periplasm] -> Hydrogen sulfide [periplasm] + 2 H+ [cytosol] + Menaquinone 8 [cytosol] + Sulfite [periplasm]
   Genes: k141_215_59 and k141_215_60 and k141_217_98
   MetaNetX MNXR104960

30. Formate Dehydrogenase (menaquinone-8) (periplasm) (FDH5pp)
   Formate [periplasm] + 2 H+ [cytosol] + Menaquinone 8 [cytosol] -> CO2 [periplasm] + H+ [periplasm] + Menaquinol 8 [cytosol]
   Genes: (k141_172_23 and k141_172_24) or (k141_172_23 and k141_172_24 and k141_172_25) or (k141_172_23 and k141_172_24 and k141_25_22) or (k141_25_20 and k141_25_21 and k141_25_22)
   MetaNetX MNXR99480

31. Cytochrome oxidase bd (menaquinol-8: 2 protons) (periplasm) (CYTBD2pp)
   2 H+ [cytosol] + Menaquinol 8 [cytosol] + 0.5 O2 [cytosol] -> H2O [cytosol] + 2 H+ [periplasm] + Menaquinone 8 [cytosol]
   Genes: (k141_142_89 and k141_142_90) or (k141_212_10 and k141_212_11) or (k141_212_10 and k141_212_11 and k141_217_90 and k141_217_91)
   MetaNetX MNXR97032

32. Formate Dehydrogenase (menaquinone-8) (periplasm) (FDH5pp_1), EC 1.2.2.1
   Formate [periplasm] + 2 H+ [cytosol] + Menaquinone 8 [cytosol] -> CO2 [cytosol] + H+ [periplasm] + Menaquinol 8 [cytosol]
   Genes: (k141_172_23 and k141_172_24 and k141_172_25) or (k141_25_20 and k141_25_21 and k141_25_22)
   MetaNetX MNXR99481

33. Dimethyl sulfoxide reductase (Menaquinol 8) (periplasm) (DMSOR1pp)
   Dimethyl sulfoxide [periplasm] + Menaquinol 8 [cytosol] -> Dimethyl sulfide [periplasm] + H2O [periplasm] + Menaquinone 8 [cytosol]
   Genes: k141_215_265 or k141_217_99 or (k141_215_265 and k141_215_266) or (k141_217_98 and k141_217_99) or (k141_217_100 and k141_217_98 and k141_217_99) or (k141_16_22 and k141_16_24 and k141_16_25 and k141_217_99)
   MetaNetX MNXR97530

34. Glycerol-3-phosphate dehydrogenase (menaquinone-8) (G3PD6)
   Glycerol 3-phosphate + Menaquinone 8 -> Dihydroxyacetone phosphate + Menaquinol 8  (cytosol)
   Genes: k141_48_131 or (k141_138_177 and k141_138_178) or (k141_138_176 and k141_138_177 and k141_138_178)
   Rhea 29223, 29224; MetaNetX MNXR99881

35. Nitrate reductase (Menaquinol-8) (NO3R2)
   2 H+ [cytosol] + Menaquinol 8 [cytosol] + Nitrate [cytosol] -> H2O [cytosol] + 2 H+ [extracellular space] + Menaquinone 8 [cytosol] + Nitrite [cytosol]
   Genes: k141_25_29 and k141_25_30 and k141_25_32 and k141_54_9
   Rhea 29139, 29140; MetaNetX MNXR101988

36. Hydrogenase (menaquinone8: 2 protons) (periplasm) (HYD2pp)
   Hydrogen [cytosol] + 2 H+ [cytosol] + Menaquinone 8 [cytosol] -> 2 H+ [periplasm] + Menaquinol 8 [cytosol]
   Genes: (k141_127_66 and k141_127_69) or (k141_142_95 and k141_142_96) or (k141_142_94 and k141_142_95 and k141_142_96) or (k141_127_66 and k141_127_67 and k141_127_68 and k141_127_69)
   Rhea 29051, 29052; MetaNetX MNXR100754

37. Nitrate reductase (Menaquinol-8) (periplasm) (NO3R2pp)
   2 H+ [cytosol] + Menaquinol 8 [cytosol] + Nitrate [cytosol] -> H2O [cytosol] + 2 H+ [periplasm] + Menaquinone 8 [cytosol] + Nitrite [cytosol]
   Genes: (k141_54_8 and k141_54_9) or (k141_54_6 and k141_54_8 and k141_54_9) or (k141_25_29 and k141_25_30 and k141_25_31 and k141_25_32) or (k141_54_6 and k141_54_7 and k141_54_8 and k141_54_9)
   Rhea 29139, 29140; MetaNetX MNXR101988

38. L-Lactate dehydrogenase (menaquinone) (L_LACD3), EC 1.1.2.3
   L-Lactate + Menaquinone 8 -> Menaquinol 8 + Pyruvate  (cytosol)
   Genes: k141_41_60 or (k141_190_180 and k141_190_181 and k141_190_182)
   MetaNetX MNXR101275

39. Quinol monooxygenase (menaquinol 8) (QMO3)
   Menaquinol 8 + 2 O2 -> 2 H+ + Menaquinone 8 + 2 Superoxide anion  (cytosol)
   Genes: k141_195_22
   Rhea 29183, 29184; MetaNetX MNXR103393

40. NADH dehydrogenase (menaquinone-8 & 0 protons) (NADH10)
   H+ + Menaquinone 8 + NADH -> Menaquinol 8 + NAD+  (cytosol)
   Genes: k141_112_48 or k141_142_72 or k141_193_74 or k141_77_14 or (k141_136_100 and k141_136_101 and k141_136_104 and k141_136_105 and k141_136_106 and k141_136_107 and k141_136_108 and k141_136_97 and k141_136_98 and k141_141_281) or (k141_136_100 and k141_136_101 and k141_136_102 and k141_136_103 and k141_136_104 and k141_136_105 and k141_136_106 and k141_136_107 and k141_136_108 and k141_136_96 and k141_136_97 and k141_136_98 and k141_136_99 and k141_172_132) or (k141_136_100 and k141_136_101 and k141_136_102 and k141_136_103 and k141_136_104 and k141_136_105 and k141_136_106 and k141_136_107 and k141_136_108 and k141_136_96 and k141_136_97 and k141_136_98 and k141_136_99 and k141_77_14)
   Rhea 29243, 29244; MetaNetX MNXR101863

41. Tetrathionate Dehydrogenase menaquinone 8  periplasm (TETDHpp1)
   Menaquinol 8 [cytosol] + Tetrathionate [periplasm] -> 2 H+ [periplasm] + Menaquinone 8 [cytosol] + 2 Thiosulfate [periplasm]
   Genes: k141_118_67
   MetaNetX MNXR104779

42. NADH dehydrogenase (menaquinone-8 & 3 protons) (periplasm) (NADH17pp), EC 1.6.5.3
   4 H+ [cytosol] + Menaquinone 8 [cytosol] + NADH [cytosol] -> 3 H+ [periplasm] + Menaquinol 8 [cytosol] + NAD+ [cytosol]
   Genes: (k141_136_100 and k141_136_102 and k141_136_103 and k141_136_104 and k141_136_105 and k141_136_106 and k141_136_107 and k141_136_96 and k141_136_97 and k141_136_98 and k141_136_99) or (k141_136_100 and k141_136_101 and k141_136_102 and k141_136_103 and k141_136_104 and k141_136_105 and k141_136_106 and k141_136_107 and k141_136_108 and k141_136_96 and k141_136_97 and k141_136_98 and k141_136_99)
   MetaNetX MNXR101865

43. Trimethylamine N-oxide reductase (menaquinol 8) (periplasm) (TMAOR1pp)
   H+ [periplasm] + Menaquinol 8 [cytosol] + Trimethylamine N-oxide [periplasm] -> H2O [periplasm] + Menaquinone 8 [cytosol] + Trimethylamine [periplasm]
   Genes: k141_215_265 or (k141_142_79 and k141_142_80) or (k141_215_265 and k141_215_266)
   MetaNetX MNXR104879

44. NADPH Quinone Reductase (Menaquinone-8) (NADPHQR3)
   H+ + Menaquinone 8 + NADPH -> Menaquinol 8 + NADP+  (cytosol)
   Genes: k141_142_72 or k141_195_21 or (k141_102_41 and k141_136_101)
   Rhea 29115, 29116; MetaNetX MNXR101892

45. Thiosulfate Dehydrogenase Demethylmenaquinol 8  periplasm (TSULDHpp2)
   2-Demethylmenaquinol 8 [cytosol] + 2 H+ [periplasm] + Thiosulfate [periplasm] -> 2-Demethylmenaquinone 8 [cytosol] + Hydrogen sulfide [periplasm] + 2 H+ [cytosol] + Sulfite [periplasm]
   Genes: k141_215_59 and k141_215_60 and k141_217_98
   MetaNetX MNXR104961

46. Glycerol-3-phosphate dehydrogenase (demethylmenaquinone-8) (G3PD7), EC 1.1.99.5
   2-Demethylmenaquinone 8 + Glycerol 3-phosphate -> 2-Demethylmenaquinol 8 + Dihydroxyacetone phosphate  (cytosol)
   Genes: (k141_138_177 and k141_138_178) or (k141_138_176 and k141_138_177 and k141_138_178)
   MetaNetX MNXR99882

47. Dimethyl sulfoxide reductase (Demethylmenaquinol 8) (periplasm) (DMSOR2pp)
   2-Demethylmenaquinol 8 [cytosol] + Dimethyl sulfoxide [periplasm] -> 2-Demethylmenaquinone 8 [cytosol] + Dimethyl sulfide [periplasm] + H2O [periplasm]
   Genes: k141_215_265 or k141_217_99 or (k141_215_265 and k141_215_266) or (k141_217_98 and k141_217_99) or (k141_217_100 and k141_217_98 and k141_217_99)
   MetaNetX MNXR97532

48. Hydrogenase (Demethylmenaquinone-8: 2 protons) (periplasm) (HYD3pp), EC 1.18.99.1
   2-Demethylmenaquinone 8 [cytosol] + Hydrogen [cytosol] + 2 H+ [cytosol] -> 2-Demethylmenaquinol 8 [cytosol] + 2 H+ [periplasm]
   Genes: (k141_127_66 and k141_127_69) or (k141_142_95 and k141_142_96) or (k141_142_94 and k141_142_95 and k141_142_96) or (k141_127_66 and k141_127_67 and k141_127_68 and k141_127_69)
   MetaNetX MNXR100755

49. Tetrathionate Dehydrogenase Demethylmenaquinol 8 periplasm (TETDHpp2)
   2-Demethylmenaquinol 8 [cytosol] + Tetrathionate [periplasm] -> 2-Demethylmenaquinone 8 [cytosol] + 2 H+ [periplasm] + 2 Thiosulfate [periplasm]
   Genes: k141_118_67
   MetaNetX MNXR104780

50. NADH dehydrogenase (demethylmenaquinone-8 & 3 protons) (periplasm) (NADH18pp), EC 1.6.5.3
   2-Demethylmenaquinone 8 [cytosol] + 4 H+ [cytosol] + NADH [cytosol] -> 2-Demethylmenaquinol 8 [cytosol] + 3 H+ [periplasm] + NAD+ [cytosol]
   Genes: (k141_136_100 and k141_136_102 and k141_136_103 and k141_136_104 and k141_136_105 and k141_136_106 and k141_136_107 and k141_136_96 and k141_136_97 and k141_136_98 and k141_136_99) or (k141_136_100 and k141_136_101 and k141_136_102 and k141_136_103 and k141_136_104 and k141_136_105 and k141_136_106 and k141_136_107 and k141_136_108 and k141_136_96 and k141_136_97 and k141_136_98 and k141_136_99)
   MetaNetX MNXR101866

51. Trimethylamine N-oxide reductase (demethylmenaquinol 8) (periplasm) (TMAOR2pp)
   2-Demethylmenaquinol 8 [cytosol] + H+ [periplasm] + Trimethylamine N-oxide [periplasm] -> 2-Demethylmenaquinone 8 [cytosol] + H2O [periplasm] + Trimethylamine [periplasm]
   Genes: k141_215_265 or (k141_142_79 and k141_142_80) or (k141_215_265 and k141_215_266)
   MetaNetX MNXR104881

52. NADH dehydrogenase (demethylmenaquinone-8 & 0 protons) (NADH9)
   2-Demethylmenaquinone 8 + H+ + NADH -> 2-Demethylmenaquinol 8 + NAD+  (cytosol)
   Genes: k141_112_48 or k141_142_72 or k141_193_74 or k141_77_14 or (k141_136_100 and k141_136_101 and k141_136_104 and k141_136_105 and k141_136_106 and k141_136_107 and k141_136_108 and k141_136_97 and k141_136_98 and k141_141_281) or (k141_136_100 and k141_136_101 and k141_136_102 and k141_136_103 and k141_136_104 and k141_136_105 and k141_136_106 and k141_136_107 and k141_136_108 and k141_136_96 and k141_136_97 and k141_136_98 and k141_136_99 and k141_172_132) or (k141_136_100 and k141_136_101 and k141_136_102 and k141_136_103 and k141_136_104 and k141_136_105 and k141_136_106 and k141_136_107 and k141_136_108 and k141_136_96 and k141_136_97 and k141_136_98 and k141_136_99 and k141_77_14)
   Rhea 30507, 30508; MetaNetX MNXR101876

53. NADPH Quinone Reductase (2-Demethylmenaquinone-8) (NADPHQR4)
   2-Demethylmenaquinone 8 + H+ + NADPH -> 2-Demethylmenaquinol 8 + NADP+  (cytosol)
   Genes: k141_195_21
   Rhea 30511, 30512; MetaNetX MNXR101893

54. Thiosulfate Dehydrogenase ubiquinone 8  periplasm (TSULDHpp3)
   2 H+ [periplasm] + Ubiquinol-8 [cytosol] + Thiosulfate [periplasm] -> Hydrogen sulfide [periplasm] + 2 H+ [cytosol] + Ubiquinone-8 [cytosol] + Sulfite [periplasm]
   Genes: k141_215_59 and k141_215_60 and k141_217_98
   MetaNetX MNXR104962

55. NAD(P) transhydrogenase (THD2), EC 1.6.1.1
   2 H+ [extracellular space] + NADH [cytosol] + NADP+ [cytosol] -> 2 H+ [cytosol] + NAD+ [cytosol] + NADPH [cytosol]
   Genes: k141_172_132
   MetaNetX MNXR104805

56. NAD(P) transhydrogenase (periplasm) (THD2pp), EC 1.6.1.1
   2 H+ [periplasm] + NADH [cytosol] + NADP+ [cytosol] -> 2 H+ [cytosol] + NAD+ [cytosol] + NADPH [cytosol]
   Genes: k141_172_132 or (k141_16_10 and k141_16_9)
   MetaNetX MNXR104805

57. Thioredoxin reductase (NADPH) (TRDR), EC 1.6.4.5, 1.8.1.9
   H+ + NADPH + Oxidized thioredoxin -> NADP+ + Reduced thioredoxin  (cytosol)
   Genes: k141_179_65 or k141_186_14 or k141_212_126 or k141_217_92 or k141_24_6 or k141_48_32 or (k141_179_65 and k141_217_92) or (k141_179_65 and k141_48_32) or (k141_217_92 and k141_24_6)
   KEGG R02016; MetaNetX MNXR104766

58. Trithionate Reductase (TTONR2pp)
   Ubiquinol-8 [cytosol] + Trithionate [extracellular space] -> 4 H+ [cytosol] + Ubiquinone-8 [cytosol] + Sulfite [extracellular space] + Thiosulfate [extracellular space]
   Genes: k141_118_67
   MetaNetX MNXR104974

59. Crotonobetainyl-CoA: carnitine CoA transferase (CRNCBCT), EC 2.8.3.21
   L-Carnitine + Crotonobetainyl-CoA <-> L-Carnitinyl-CoA + Crotonobetaine  (cytosol)
   Genes: k141_193_66
   Rhea 28526, 28527; KEGG R10643; MetaNetX MNXR96899

60. Carnityl-CoA dehydratse (CRNCDH), EC 4.2.1.149
   L-Carnitinyl-CoA <-> Crotonobetainyl-CoA + H2O  (cytosol)
   Genes: k141_193_64
   Rhea 28338, 28339; KEGG R10675; MetaNetX MNXR96900